# Nucleotide metabolism - Sanguibacter biliveldensis
KEGG pathway sbil01232
Organism: Sanguibacter biliveldensis (Prokaryotes > Bacteria > Actinomycetota > Sanguibacter)
The steps and any description are KEGG's general ones. This genome's genes are matched to them by orthology.
Only part of this genome's gene assignments is listed here.
Class: Pathway map

Deoxyribonucleotide biosynthesis, ADP/GDP/CDP/UDP => dATP/dGTP/dCTP/dUTP (module M00053, complete in this genome)
1. ADP => dADP. dADP + Thioredoxin disulfide + H2O <=> Thioredoxin + ADP (R02017, EC 1.17.4.1). Catalysed by ribonucleoside-diphosphate reductase alpha chain: nrdE (SANBI_001007); ribonucleoside-diphosphate reductase beta chain: nrdF (SANBI_001008).
2. dADP <=> dATP. ATP + dADP <=> ADP + dATP (R01137, EC 2.7.4.6). Catalysed by nucleoside-diphosphate kinase: ndk (SANBI_002349).
3. New starting compound: GDP => dGDP. dGDP + Thioredoxin disulfide + H2O <=> GDP + Thioredoxin (R02019, EC 1.17.4.1). Catalysed by ribonucleoside-diphosphate reductase alpha chain: nrdE; ribonucleoside-diphosphate reductase beta chain: nrdF.
4. dGDP <=> dGTP. ATP + dGDP <=> ADP + dGTP (R01857, EC 2.7.4.6). Catalysed by nucleoside-diphosphate kinase: ndk.
5. New starting compound: CDP => dCDP. dCDP + Thioredoxin disulfide + H2O <=> Thioredoxin + CDP (R02024, EC 1.17.4.1). Catalysed by ribonucleoside-diphosphate reductase alpha chain: nrdE; ribonucleoside-diphosphate reductase beta chain: nrdF.
6. dCDP <=> dCTP. ATP + dCDP <=> ADP + dCTP (R02326, EC 2.7.4.6). Catalysed by nucleoside-diphosphate kinase: ndk.
7. New starting compound: UDP <=> dUDP. dUDP + Thioredoxin disulfide + H2O <=> Thioredoxin + UDP (R02018, EC 1.17.4.1). Catalysed by ribonucleoside-diphosphate reductase alpha chain: nrdE; ribonucleoside-diphosphate reductase beta chain: nrdF.
8. dUDP <=> dUTP. ATP + dUDP <=> ADP + dUTP (R02331, EC 2.7.4.6). Catalysed by nucleoside-diphosphate kinase: ndk.

Pyrimidine deoxyribonucleotide biosynthesis, UDP => dTTP (module M00938, complete in this genome)
1. UDP <=> dUDP. Reaction R02018 (nrdE, nrdF), as in step 7 of module M00053.
2. dUDP <=> dUTP. Reaction R02331 (ndk), as in step 8 of module M00053.
3. dUTP => dUMP. dUTP + H2O <=> dUMP + Diphosphate (R02100, EC 3.6.1.23). Catalysed by dUTP diphosphatase: dut (SANBI_001537).
4. dUMP => dTMP. dUMP + 5,10-Methylenetetrahydrofolate <=> Dihydrofolate + dTMP (R02101, EC 2.1.1.45). Catalysed by thymidylate synthase: SANBI_002287.
5. dTMP => dTDP. ATP + dTMP <=> ADP + dTDP (R02094, EC 2.7.4.9). Catalysed by dTMP kinase: tmk (SANBI_003204).
6. dTDP <=> dTTP. ATP + dTDP <=> ADP + dTTP (R02093, EC 2.7.4.6). Catalysed by nucleoside-diphosphate kinase: ndk.

Guanine ribonucleotide biosynthesis, IMP => GDP,GTP (module M00050, complete in this genome)
1. IMP => Xanthosine 5'-phosphate. IMP + NAD+ + H2O <=> Xanthosine 5'-phosphate + NADH + H+ (R01130, EC 1.1.1.205). Catalysed by IMP dehydrogenase: SANBI_002833, guaB (SANBI_002836).
2. Xanthosine 5'-phosphate => GMP. ATP + Xanthosine 5'-phosphate + Ammonia <=> AMP + Diphosphate + GMP (R01230, EC 6.3.5.2). Catalysed by GMP synthase (glutamine-hydrolysing): guaA (SANBI_002804). Alternatively: ATP + Xanthosine 5'-phosphate + L-Glutamine + H2O <=> AMP + Diphosphate + GMP + L-Glutamate (R01231, EC 6.3.5.2). Catalysed by GMP synthase (glutamine-hydrolysing): guaA.
3. GMP <=> GDP. ATP + GMP <=> ADP + GDP (R00332, EC 2.7.4.8). Catalysed by guanylate kinase: gmk (SANBI_001750).
4. GDP <=> GTP. ATP + GDP <=> ADP + GTP (R00330, EC 2.7.4.6). Catalysed by nucleoside-diphosphate kinase: ndk.

Pyrimidine ribonucleotide biosynthesis, UMP => UDP/UTP,CDP/CTP (module M00052, complete in this genome)
1. UMP <=> UDP. ATP + UMP <=> ADP + UDP (R00158, EC 2.7.4.22). Catalysed by uridylate kinase: pyrH (SANBI_002315).
2. UDP <=> UTP. ATP + UDP <=> ADP + UTP (R00156, EC 2.7.4.6). Catalysed by nucleoside-diphosphate kinase: ndk.
3. UTP => CTP. ATP + UTP + Ammonia <=> ADP + Orthophosphate + CTP (R00571, EC 6.3.4.2). Catalysed by CTP synthase: SANBI_002164. Alternatively: ATP + UTP + L-Glutamine + H2O <=> ADP + Orthophosphate + CTP + L-Glutamate (R00573, EC 6.3.4.2). Catalysed by CTP synthase: SANBI_002164.
4. CTP <=> CDP. ATP + CDP <=> ADP + CTP (R00570, EC 2.7.4.6). Catalysed by nucleoside-diphosphate kinase: ndk.

Adenine ribonucleotide biosynthesis, IMP => ADP,ATP (module M00049, complete in this genome)
1. IMP => N6-(1,2-Dicarboxyethyl)-AMP. GTP + IMP + L-Aspartate <=> GDP + Orthophosphate + N6-(1,2-Dicarboxyethyl)-AMP (R01135, EC 6.3.4.4). Catalysed by adenylosuccinate synthase: SANBI_003426.
2. N6-(1,2-Dicarboxyethyl)-AMP => AMP. N6-(1,2-Dicarboxyethyl)-AMP <=> Fumarate + AMP (R01083, EC 4.3.2.2). Catalysed by adenylosuccinate lyase: purB (SANBI_003514).
3. AMP <=> ADP. ATP + AMP <=> 2 ADP (R00127, EC 2.7.4.3). Catalysed by adenylate kinase: SANBI_002881.
4. ADP <=> ATP. ATP + NDP <=> ADP + Nucleoside triphosphate (R00331, EC 2.7.4.6). Catalysed by nucleoside-diphosphate kinase: ndk.

Adenine ribonucleotide degradation, AMP => Urate (module M00958, partly present)
1. AMP => IMP. Reaction R00181.
2. IMP => Inosine. IMP + H2O <=> Inosine + Orthophosphate (R01126, EC 3.1.3.5). Catalysed by 5'-nucleotidase: SANBI_003438.
3. From the substrate of step 1: AMP => Adenosine. AMP + H2O <=> Adenosine + Orthophosphate (R00183, EC 3.1.3.5). Catalysed by 5'-nucleotidase: SANBI_003438.
4. Adenosine => Inosine. Adenosine + H2O <=> Inosine + Ammonia (R01560, EC 3.5.4.4). Catalysed by adenosine deaminase: SANBI_002509, SANBI_002922; purine-nucleoside/S-methyl-5'-thioadenosine phosphorylase / adenosine deaminase: pgeF (SANBI_002231).
5. Inosine <=> Hypoxanthine. Inosine + Orthophosphate <=> Hypoxanthine + alpha-D-Ribose 1-phosphate (R01863, EC 2.4.2.1). Catalysed by purine-nucleoside phosphorylase: SANBI_002499; purine-nucleoside/S-methyl-5'-thioadenosine phosphorylase / adenosine deaminase: pgeF.
6. Hypoxanthine => Xanthine. Reaction R01768 or R01769.
7. Xanthine => Urate. Reaction R02103 or R02107.

Guanine ribonucleotide degradation, GMP => Urate (module M00959, partly present)
1. GMP => Guanosine. GMP + H2O <=> Guanosine + Orthophosphate (R01227, EC 3.1.3.5). Catalysed by 5'-nucleotidase: SANBI_003438.
2. Guanosine <=> Guanine. Guanosine + Orthophosphate <=> Guanine + alpha-D-Ribose 1-phosphate (R02147, EC 2.4.2.1). Catalysed by purine-nucleoside phosphorylase: SANBI_002499; purine-nucleoside/S-methyl-5'-thioadenosine phosphorylase / adenosine deaminase: pgeF.
3. Guanine => Xanthine. Reaction R01676.
4. Xanthine => Urate. Reaction R02103 or R02107.

Further reactions
Adenine <=> AMP. AMP + Diphosphate <=> Adenine + 5-Phospho-alpha-D-ribose 1-diphosphate (R00190, EC 2.4.2.7). Catalysed by adenine phosphoribosyltransferase: SANBI_001703.
Adenine => Hypoxanthine. Adenine + H2O <=> Hypoxanthine + Ammonia (R01244, EC 3.5.4.2). Catalysed by adenine deaminase: add (SANBI_001234).
Hypoxanthine => IMP. IMP + Diphosphate <=> Hypoxanthine + 5-Phospho-alpha-D-ribose 1-diphosphate (R01132, EC 2.4.2.8). Catalysed by hypoxanthine phosphoribosyltransferase: hpt (SANBI_003157).
GMP => IMP. IMP + Ammonia + NADP+ <=> GMP + NADPH + H+ (R01134, EC 1.7.1.7). Catalysed by GMP reductase: SANBI_001558.
dGTP => Deoxyguanosine. dGTP + H2O <=> Deoxyguanosine + Triphosphate (R01856, EC 3.1.5.1). Catalysed by dGTPase: SANBI_001357.
dGMP => Deoxyguanosine. dGMP + H2O <=> Deoxyguanosine + Orthophosphate (R01968, EC 3.1.3.5). Catalysed by 5'-nucleotidase: SANBI_003438.
Deoxyguanosine <=> Guanine. Deoxyguanosine + Orthophosphate <=> Guanine + 2-Deoxy-D-ribose 1-phosphate (R01969, EC 2.4.2.1). Catalysed by purine-nucleoside phosphorylase: SANBI_002499.
Guanine => GMP. GMP + Diphosphate <=> Guanine + 5-Phospho-alpha-D-ribose 1-diphosphate (R01229, EC 2.4.2.8). Catalysed by hypoxanthine phosphoribosyltransferase: hpt.
dGMP <=> dGDP. ATP + dGMP <=> ADP + dGDP (R02090, EC 2.7.4.8). Catalysed by guanylate kinase: gmk.
Uracil => UMP. UMP + Diphosphate <=> Uracil + 5-Phospho-alpha-D-ribose 1-diphosphate (R00966, EC 2.4.2.9). Catalysed by uracil phosphoribosyltransferase: upp (SANBI_000429); pyrimidine operon attenuation protein / uracil phosphoribosyltransferase: pyrR (SANBI_001742).
UMP => Uridine. UMP + H2O <=> Uridine + Orthophosphate (R00963, EC 3.1.3.5). Catalysed by 5'-nucleotidase: SANBI_003438.
Uridine => UMP. ATP + Uridine <=> ADP + UMP (R00964, EC 2.7.1.48). Catalysed by uridine kinase: SANBI_001219.
Uridine => UMP. GTP + Uridine <=> GDP + UMP (R00968, EC 2.7.1.48). Catalysed by uridine kinase: SANBI_001219.
CMP => Cytidine. CMP + H2O <=> Cytidine + Orthophosphate (R00511, EC 3.1.3.5). Catalysed by 5'-nucleotidase: SANBI_003438.
Cytidine => CMP. ATP + Cytidine <=> ADP + CMP (R00513, EC 2.7.1.48). Catalysed by uridine kinase: SANBI_001219.
CMP <=> CDP. ATP + CMP <=> ADP + CDP (R00512, EC 2.7.4.25). Catalysed by CMP/dCMP kinase: cmk (SANBI_001947).
Cytidine => CMP. GTP + Cytidine <=> GDP + CMP (R00517, EC 2.7.1.48). Catalysed by uridine kinase: SANBI_001219.
Cytidine => Uridine. Cytidine + H2O <=> Uridine + Ammonia (R01878, EC 3.5.4.5). Catalysed by cytidine deaminase: SANBI_002514.
dUMP => dUDP. ATP + dUMP <=> ADP + dUDP (R02098, EC 2.7.4.9). Catalysed by dTMP kinase: tmk.
dUMP => Deoxyuridine. dUMP + H2O <=> Deoxyuridine + Orthophosphate (R02102, EC 3.1.3.5). Catalysed by 5'-nucleotidase: SANBI_003438.
Deoxyuridine => dUMP. ATP + Deoxyuridine <=> ADP + dUMP (R02099, EC 2.7.1.21). Catalysed by thymidine kinase: SANBI_001264.
dCMP => Deoxycytidine. dCMP + H2O <=> Deoxycytidine + Orthophosphate (R01664, EC 3.1.3.5). Catalysed by 5'-nucleotidase: SANBI_003438.
dCMP <=> dCDP. ATP + dCMP <=> ADP + dCDP (R01665, EC 2.7.4.25). Catalysed by CMP/dCMP kinase: cmk.
Deoxycytidine => Deoxyuridine. Deoxycytidine + H2O <=> Deoxyuridine + Ammonia (R02485, EC 3.5.4.5). Catalysed by cytidine deaminase: SANBI_002514.
dCTP => dUTP. dCTP + H2O <=> dUTP + Ammonia (R02325, EC 3.5.4.13). Catalysed by dCTP deaminase: dcd (SANBI_003457).
dTMP => Thymidine. dTMP + H2O <=> Thymidine + Orthophosphate (R01569, EC 3.1.3.5). Catalysed by 5'-nucleotidase: SANBI_003438.
Thymidine => dTMP. ATP + Thymidine <=> ADP + dTMP (R01567, EC 2.7.1.21). Catalysed by thymidine kinase: SANBI_001264.
Thymidine <=> Thymine. Thymidine + Orthophosphate <=> Thymine + 2-Deoxy-D-ribose 1-phosphate (R01570, EC 2.4.2.4). Catalysed by thymidine phosphorylase: SANBI_002513.
Adenosine <=> Adenine. Adenosine + Orthophosphate <=> Adenine + alpha-D-Ribose 1-phosphate (R01561, EC 2.4.2.1). Catalysed by purine-nucleoside phosphorylase: SANBI_002499; purine-nucleoside/S-methyl-5'-thioadenosine phosphorylase / adenosine deaminase: pgeF.
Xanthine => Xanthosine 5'-phosphate. Xanthosine 5'-phosphate + Diphosphate <=> Xanthine + 5-Phospho-alpha-D-ribose 1-diphosphate (R02142, EC 2.4.2.8). Catalysed by hypoxanthine phosphoribosyltransferase: hpt.
Xanthosine 5'-phosphate => Xanthosine. Xanthosine 5'-phosphate + H2O <=> Xanthosine + Orthophosphate (R02719, EC 3.1.3.5). Catalysed by 5'-nucleotidase: SANBI_003438.
Xanthosine <=> Xanthine. Xanthosine + Orthophosphate <=> Xanthine + alpha-D-Ribose 1-phosphate (R02297, EC 2.4.2.1). Catalysed by purine-nucleoside phosphorylase: SANBI_002499.
ATP => dATP. ATP + Formate <=> dATP + CO2 + H2O (R11634, EC 1.1.98.6). Catalysed by ribonucleoside-triphosphate reductase (formate): nrdD (SANBI_002098).
GTP => dGTP. GTP + Formate <=> dGTP + CO2 + H2O (R11633, EC 1.1.98.6). Catalysed by ribonucleoside-triphosphate reductase (formate): nrdD.
UTP => dUTP. UTP + Formate <=> dUTP + CO2 + H2O (R11635, EC 1.1.98.6). Catalysed by ribonucleoside-triphosphate reductase (formate): nrdD.
CTP => dCTP. CTP + Formate <=> dCTP + CO2 + H2O (R11636, EC 1.1.98.6). Catalysed by ribonucleoside-triphosphate reductase (formate): nrdD.
XTP => Xanthosine 5'-phosphate. XTP + H2O <=> Xanthosine 5'-phosphate + Diphosphate (R02720, EC 3.6.1.66). Catalysed by XTP/dITP diphosphohydrolase: rdgB (SANBI_002455).
dIDP <=> dITP. ATP + dIDP <=> ADP + dITP (R03530, EC 2.7.4.6). Catalysed by nucleoside-diphosphate kinase: ndk.
dITP => 2'-Deoxyinosine 5'-phosphate. dITP + H2O <=> 2'-Deoxyinosine 5'-phosphate + Diphosphate (R03531, EC 3.6.1.66). Catalysed by XTP/dITP diphosphohydrolase: rdgB.
2'-Deoxyinosine 5'-phosphate => Deoxyinosine. 2'-Deoxyinosine 5'-phosphate + H2O <=> Deoxyinosine + Orthophosphate (R12958, EC 3.1.3.5). Catalysed by 5'-nucleotidase: SANBI_003438.
Deoxyinosine <=> Hypoxanthine. Deoxyinosine + Orthophosphate <=> Hypoxanthine + 2-Deoxy-D-ribose 1-phosphate (R02748, EC 2.4.2.1). Catalysed by purine-nucleoside phosphorylase: SANBI_002499.
IDP <=> ITP. ATP + IDP <=> ADP + ITP (R00722, EC 2.7.4.6). Catalysed by nucleoside-diphosphate kinase: ndk.
dAMP <=> dADP. ATP + dAMP <=> ADP + dADP (R01547, EC 2.7.4.3). Catalysed by adenylate kinase: SANBI_002881.
dAMP => Deoxyadenosine. dAMP + H2O <=> Deoxyadenosine + Orthophosphate (R02088, EC 3.1.3.5). Catalysed by 5'-nucleotidase: SANBI_003438.
Deoxyadenosine => Deoxyinosine. Deoxyadenosine + H2O <=> Deoxyinosine + Ammonia (R02556, EC 3.5.4.4). Catalysed by adenosine deaminase: SANBI_002509, SANBI_002922.
Deoxyadenosine <=> Adenine. Deoxyadenosine + Orthophosphate <=> Adenine + 2-Deoxy-D-ribose 1-phosphate (R02557, EC 2.4.2.1). Catalysed by purine-nucleoside phosphorylase: SANBI_002499.

Modules complete in this genome
Adenine ribonucleotide biosynthesis, IMP => ADP,ATP (M00049)
Guanine ribonucleotide biosynthesis, IMP => GDP,GTP (M00050)
Pyrimidine ribonucleotide biosynthesis, UMP => UDP/UTP,CDP/CTP (M00052)
Deoxyribonucleotide biosynthesis, ADP/GDP/CDP/UDP => dATP/dGTP/dCTP/dUTP (M00053)
Pyrimidine deoxyribonucleotide biosynthesis, UDP => dTTP (M00938)
